Transport reactions in Homo sapiens (part 10 of 20)
Subsystem of humanGEM (SysBioChalmers/EnzymeConstrained_humanModels), a genome-scale metabolic model of Homo sapiens. It holds 4247 reactions and 635 genes.

1601. HMR 0257
   (13Z)-octadecenoic acid [cytosol] + ATP [cytosol] + H2O [cytosol] => (13Z)-octadecenoic acid [extracellular] + ADP [cytosol] + Pi [cytosol]
   Genes: ABCA1

1602. HMR 0432
   (13Z,16Z)-docosadienoic acid [extracellular] => (13Z,16Z)-docosadienoic acid [cytosol]
   Genes: SLC27A6 or FABP3 or SLC27A1 or CD36 or SLC27A3 or FABP2 or FABP1 or FABP7 or FABP5 or SLC27A4 or FABP6 or FABP4 or FABP12 or FABP9 or ENSG00000263163

1603. HMR 0435
   (13Z,16Z)-docosadienoic acid [cytosol] + ATP [cytosol] + H2O [cytosol] => (13Z,16Z)-docosadienoic acid [extracellular] + ADP [cytosol] + Pi [cytosol]
   Genes: ABCA1

1604. HMR_0424
   (4Z,7Z,10Z,13Z,16Z)-DPA [extracellular] => (4Z,7Z,10Z,13Z,16Z)-DPA [cytosol]
   Genes: SLC27A6 or FABP3 or SLC27A1 or CD36 or SLC27A3 or FABP2 or FABP1 or FABP7 or FABP5 or SLC27A4 or FABP6 or FABP4 or FABP12 or FABP9 or ENSG00000263163

1605. HMR 0427
   (4Z,7Z,10Z,13Z,16Z)-DPA [cytosol] + ATP [cytosol] + H2O [cytosol] => (4Z,7Z,10Z,13Z,16Z)-DPA [extracellular] + ADP [cytosol] + Pi [cytosol]
   Genes: ABCA1

1606. HMR_0274
   (6Z,9Z)-octadecadienoic acid [extracellular] => (6Z,9Z)-octadecadienoic acid [cytosol]
   Genes: SLC27A6 or FABP3 or SLC27A1 or CD36 or SLC27A3 or FABP2 or FABP1 or FABP7 or FABP5 or SLC27A4 or FABP6 or FABP4 or FABP12 or FABP9 or ENSG00000263163

1607. HMR 0277
   (6Z,9Z)-octadecadienoic acid [cytosol] + ATP [cytosol] + H2O [cytosol] => (6Z,9Z)-octadecadienoic acid [extracellular] + ADP [cytosol] + Pi [cytosol]
   Genes: ABCA1

1608. HMR_0420
   (6Z,9Z,12Z,15Z,18Z)-TPA [extracellular] => (6Z,9Z,12Z,15Z,18Z)-TPA [cytosol]
   Genes: SLC27A6 or FABP3 or SLC27A1 or CD36 or SLC27A3 or FABP2 or FABP1 or FABP7 or FABP5 or SLC27A4 or FABP6 or FABP4 or FABP12 or FABP9 or ENSG00000263163

1609. HMR 0423
   (6Z,9Z,12Z,15Z,18Z)-TPA [cytosol] + ATP [cytosol] + H2O [cytosol] => (6Z,9Z,12Z,15Z,18Z)-TPA [extracellular] + ADP [cytosol] + Pi [cytosol]
   Genes: ABCA1

1610. HMR_0372
   (6Z,9Z,12Z,15Z,18Z,21Z)-THA [extracellular] => (6Z,9Z,12Z,15Z,18Z,21Z)-THA [cytosol]
   Genes: SLC27A6 or FABP3 or SLC27A1 or CD36 or SLC27A3 or FABP2 or FABP1 or FABP7 or FABP5 or SLC27A4 or FABP6 or FABP4 or FABP12 or FABP9 or ENSG00000263163

1611. HMR 0375
   (6Z,9Z,12Z,15Z,18Z,21Z)-THA [cytosol] + ATP [cytosol] + H2O [cytosol] => (6Z,9Z,12Z,15Z,18Z,21Z)-THA [extracellular] + ADP [cytosol] + Pi [cytosol]
   Genes: ABCA1

1612. HMR 0270
   (7Z)-octadecenoic acid [extracellular] => (7Z)-octadecenoic acid [cytosol]
   Genes: SLC27A6 or FABP3 or SLC27A1 or CD36 or SLC27A3 or FABP2 or FABP1 or FABP7 or FABP5 or SLC27A4 or FABP6 or FABP4 or FABP12 or FABP9 or ENSG00000263163

1613. HMR 0273
   (7Z)-octadecenoic acid [cytosol] + ATP [cytosol] + H2O [cytosol] => (7Z)-octadecenoic acid [extracellular] + ADP [cytosol] + Pi [cytosol]
   Genes: ABCA1

1614. HMR 0203
   (7Z)-tetradecenoic acid [extracellular] => (7Z)-tetradecenoic acid [cytosol]
   Genes: SLC27A6 or FABP3 or SLC27A1 or CD36 or SLC27A3 or FABP2 or FABP1 or FABP7 or FABP5 or SLC27A4 or FABP6 or FABP4 or FABP12 or FABP9 or ENSG00000263163

1615. HMR 0207
   (7Z)-tetradecenoic acid [cytosol] + ATP [cytosol] + H2O [cytosol] => (7Z)-tetradecenoic acid [extracellular] + ADP [cytosol] + Pi [cytosol]
   Genes: ABCA1

1616. HMR_0199
   (9E)-tetradecenoic acid [extracellular] => (9E)-tetradecenoic acid [cytosol]
   Genes: SLC27A6 or FABP3 or SLC27A1 or CD36 or SLC27A3 or FABP2 or FABP1 or FABP7 or FABP5 or SLC27A4 or FABP6 or FABP4 or FABP12 or FABP9 or ENSG00000263163

1617. HMR_0202
   (9E)-tetradecenoic acid [cytosol] + ATP [cytosol] + H2O [cytosol] => (9E)-tetradecenoic acid [extracellular] + ADP [cytosol] + Pi [cytosol]
   Genes: ABCA1

1618. Active Transport of Tetradecenoate (N-C14:1)
   (9E)-tetradecenoic acid [cytosol] + ATP [cytosol] + H2O [cytosol] => (9E)-tetradecenoic acid [extracellular] + ADP [cytosol] + H+ [cytosol] + Pi [cytosol]
   Evidence: PMID 24653705, 9831619, 5555776, 23104810

1619. HMR_0416
   (9Z,12Z,15Z,18Z)-TTA [extracellular] => (9Z,12Z,15Z,18Z)-TTA [cytosol]
   Genes: SLC27A6 or FABP3 or SLC27A1 or CD36 or SLC27A3 or FABP2 or FABP1 or FABP7 or FABP5 or SLC27A4 or FABP6 or FABP4 or FABP12 or FABP9 or ENSG00000263163

1620. HMR 0419
   (9Z,12Z,15Z,18Z)-TTA [cytosol] + ATP [cytosol] + H2O [cytosol] => (9Z,12Z,15Z,18Z)-TTA [extracellular] + ADP [cytosol] + Pi [cytosol]
   Genes: ABCA1

1621. HMR_0368
   (9Z,12Z,15Z,18Z,21Z)-TPA [extracellular] => (9Z,12Z,15Z,18Z,21Z)-TPA [cytosol]
   Genes: SLC27A6 or FABP3 or SLC27A1 or CD36 or SLC27A3 or FABP2 or FABP1 or FABP7 or FABP5 or SLC27A4 or FABP6 or FABP4 or FABP12 or FABP9 or ENSG00000263163

1622. HMR 0371
   (9Z,12Z,15Z,18Z,21Z)-TPA [cytosol] + ATP [cytosol] + H2O [cytosol] => (9Z,12Z,15Z,18Z,21Z)-TPA [extracellular] + ADP [cytosol] + Pi [cytosol]
   Genes: ABCA1

1623. HMR 0388
   10,13,16,19-docosatetraenoic acid [extracellular] => 10,13,16,19-docosatetraenoic acid [cytosol]
   Genes: SLC27A6 or FABP3 or SLC27A1 or CD36 or SLC27A3 or FABP2 or FABP1 or FABP7 or FABP5 or SLC27A4 or FABP6 or FABP4 or FABP12 or FABP9 or ENSG00000263163

1624. HMR 0391
   10,13,16,19-docosatetraenoic acid [cytosol] + ATP [cytosol] + H2O [cytosol] => 10,13,16,19-docosatetraenoic acid [extracellular] + ADP [cytosol] + Pi [cytosol]
   Genes: ABCA1

1625. HMR 0436
   10,13,16-docosatriynoic acid [extracellular] => 10,13,16-docosatriynoic acid [cytosol]
   Genes: SLC27A6 or FABP3 or SLC27A1 or CD36 or SLC27A3 or FABP2 or FABP1 or FABP7 or FABP5 or SLC27A4 or FABP6 or FABP4 or FABP12 or FABP9 or ENSG00000263163

1626. HMR 0439
   10,13,16-docosatriynoic acid [cytosol] + ATP [cytosol] + H2O [cytosol] => 10,13,16-docosatriynoic acid [extracellular] + ADP [cytosol] + Pi [cytosol]
   Genes: ABCA1

1627. HMR 0392
   12,15,18,21-tetracosatetraenoic acid [extracellular] => 12,15,18,21-tetracosatetraenoic acid [cytosol]
   Genes: SLC27A6 or FABP3 or SLC27A1 or CD36 or SLC27A3 or FABP2 or FABP1 or FABP7 or FABP5 or SLC27A4 or FABP6 or FABP4 or FABP12 or FABP9 or ENSG00000263163

1628. HMR 0395
   12,15,18,21-tetracosatetraenoic acid [cytosol] + ATP [cytosol] + H2O [cytosol] => 12,15,18,21-tetracosatetraenoic acid [extracellular] + ADP [cytosol] + Pi [cytosol]
   Genes: ABCA1

1629. HMR 0384
   13,16,19-docosatrienoic acid [extracellular] => 13,16,19-docosatrienoic acid [cytosol]
   Genes: SLC27A6 or FABP3 or SLC27A1 or CD36 or SLC27A3 or FABP2 or FABP1 or FABP7 or FABP5 or SLC27A4 or FABP6 or FABP4 or FABP12 or FABP9 or ENSG00000263163

1630. HMR 0387
   13,16,19-docosatrienoic acid [cytosol] + ATP [cytosol] + H2O [cytosol] => 13,16,19-docosatrienoic acid [extracellular] + ADP [cytosol] + Pi [cytosol]
   Genes: ABCA1

1631. HMR 0232
   7-palmitoleic acid [extracellular] => 7-palmitoleic acid [cytosol]
   Genes: SLC27A6 or FABP3 or SLC27A1 or CD36 or SLC27A3 or FABP2 or FABP1 or FABP7 or FABP5 or SLC27A4 or FABP6 or FABP4 or FABP12 or FABP9 or ENSG00000263163

1632. HMR 0235
   7-palmitoleic acid [cytosol] + ATP [cytosol] + H2O [cytosol] => 7-palmitoleic acid [extracellular] + ADP [cytosol] + Pi [cytosol]
   Genes: ABCA1

1633. HMR 0300
   8,11-eicosadienoic acid [extracellular] => 8,11-eicosadienoic acid [cytosol]
   Genes: SLC27A6 or FABP3 or SLC27A1 or CD36 or SLC27A3 or FABP2 or FABP1 or FABP7 or FABP5 or SLC27A4 or FABP6 or FABP4 or FABP12 or FABP9 or ENSG00000263163

1634. HMR 0303
   8,11-eicosadienoic acid [cytosol] + ATP [cytosol] + H2O [cytosol] => 8,11-eicosadienoic acid [extracellular] + ADP [cytosol] + Pi [cytosol]
   Genes: ABCA1

1635. HMR 0296
   9-eicosenoic acid [extracellular] => 9-eicosenoic acid [cytosol]
   Genes: SLC27A6 or FABP3 or SLC27A1 or CD36 or SLC27A3 or FABP2 or FABP1 or FABP7 or FABP5 or SLC27A4 or FABP6 or FABP4 or FABP12 or FABP9 or ENSG00000263163

1636. HMR 0299
   9-eicosenoic acid [cytosol] + ATP [cytosol] + H2O [cytosol] => 9-eicosenoic acid [extracellular] + ADP [cytosol] + Pi [cytosol]
   Genes: ABCA1

1637. HMR 0244
   9-heptadecylenic acid [extracellular] => 9-heptadecylenic acid [cytosol]
   Genes: SLC27A6 or FABP3 or SLC27A1 or CD36 or SLC27A3 or FABP2 or FABP1 or FABP7 or FABP5 or SLC27A4 or FABP6 or FABP4 or FABP12 or FABP9 or ENSG00000263163

1638. HMR 0247
   9-heptadecylenic acid [cytosol] + ATP [cytosol] + H2O [cytosol] => 9-heptadecylenic acid [extracellular] + ADP [cytosol] + Pi [cytosol]
   Genes: ABCA1

1639. HMR_0412
   adrenic acid [extracellular] => adrenic acid [cytosol]
   Genes: SLC27A6 or FABP3 or SLC27A1 or CD36 or SLC27A3 or FABP2 or FABP1 or FABP7 or FABP5 or SLC27A4 or FABP6 or FABP4 or FABP12 or FABP9 or ENSG00000263163

1640. HMR 0415
   adrenic acid [cytosol] + ATP [cytosol] + H2O [cytosol] => ADP [cytosol] + adrenic acid [extracellular] + Pi [cytosol]
   Genes: ABCA1

1641. HMR_8944, EC 6.2.1.-
   adrenic acid [extracellular] + Na+ [extracellular] => adrenic acid [cytosol] + Na+ [cytosol]
   Genes: SLC27A6 or SLC27A1 or SLC27A3 or SLC27A4 or ENSG00000263163

1642. HMR_0312
   behenic acid [extracellular] => behenic acid [cytosol]
   Genes: SLC27A6 or FABP3 or SLC27A1 or CD36 or SLC27A3 or FABP2 or FABP1 or FABP7 or FABP5 or SLC27A4 or FABP6 or FABP4 or FABP12 or FABP9 or ENSG00000263163

1643. HMR 0317
   ATP [cytosol] + behenic acid [cytosol] + H2O [cytosol] => ADP [cytosol] + behenic acid [extracellular] + Pi [cytosol]
   Genes: ABCA1

1644. HMR_0340
   cerotic acid [extracellular] => cerotic acid [cytosol]
   Genes: SLC27A6 or FABP3 or SLC27A1 or CD36 or SLC27A3 or FABP2 or FABP1 or FABP7 or FABP5 or SLC27A4 or FABP6 or FABP4 or FABP12 or FABP9 or ENSG00000263163

1645. HMR 0343
   ATP [cytosol] + cerotic acid [cytosol] + H2O [cytosol] => ADP [cytosol] + cerotic acid [extracellular] + Pi [cytosol]
   Genes: ABCA1

1646. HMR 0322
   cis-cetoleic acid [extracellular] => cis-cetoleic acid [cytosol]
   Genes: SLC27A6 or FABP3 or SLC27A1 or CD36 or SLC27A3 or FABP2 or FABP1 or FABP7 or FABP5 or SLC27A4 or FABP6 or FABP4 or FABP12 or FABP9 or ENSG00000263163

1647. HMR 0325
   ATP [cytosol] + cis-cetoleic acid [cytosol] + H2O [cytosol] => ADP [cytosol] + cis-cetoleic acid [extracellular] + Pi [cytosol]
   Genes: ABCA1

1648. HMR_0318
   cis-erucic acid [extracellular] => cis-erucic acid [cytosol]
   Genes: SLC27A6 or FABP3 or SLC27A1 or CD36 or SLC27A3 or FABP2 or FABP1 or FABP7 or FABP5 or SLC27A4 or FABP6 or FABP4 or FABP12 or FABP9 or ENSG00000263163

1649. HMR 0321
   ATP [cytosol] + cis-erucic acid [cytosol] + H2O [cytosol] => ADP [cytosol] + cis-erucic acid [extracellular] + Pi [cytosol]
   Genes: ABCA1

1650. HMR 0292
   cis-gondoic acid [extracellular] => cis-gondoic acid [cytosol]
   Genes: SLC27A6 or FABP3 or SLC27A1 or CD36 or SLC27A3 or FABP2 or FABP1 or FABP7 or FABP5 or SLC27A4 or FABP6 or FABP4 or FABP12 or FABP9 or ENSG00000263163

1651. HMR_0295
   ATP [cytosol] + cis-gondoic acid [cytosol] + H2O [cytosol] => ADP [cytosol] + cis-gondoic acid [extracellular] + Pi [cytosol]
   Genes: ABCA1

1652. Transport of 11-Cis-Eicosenoate, Active
   ATP [cytosol] + cis-gondoic acid [extracellular] + H2O [cytosol] => ADP [cytosol] + cis-gondoic acid [cytosol] + H+ [cytosol] + Pi [cytosol]
   Genes: SLC27A5 or SLC27A6 or SLC27A1 or SLC27A2 or SLC27A3 or SLC27A4 or ENSG00000263163
   Evidence: PMID 16868315, 17901542, 17495600

1653. Transport of 11-Cis-Eicosenoate
   ATP [cytosol] + cis-gondoic acid [cytosol] + H2O [cytosol] => ADP [cytosol] + cis-gondoic acid [extracellular] + H+ [cytosol] + Pi [cytosol]
   Evidence: PMID 24653705, 9831619, 5555776, 23104810

1654. HMR_0258
   cis-vaccenic acid [extracellular] => cis-vaccenic acid [cytosol]
   Genes: SLC27A6 or FABP3 or SLC27A1 or CD36 or SLC27A3 or FABP2 or FABP1 or FABP7 or FABP5 or SLC27A4 or FABP6 or FABP4 or FABP12 or FABP9 or ENSG00000263163

1655. HMR 0261
   ATP [cytosol] + cis-vaccenic acid [cytosol] + H2O [cytosol] => ADP [cytosol] + cis-vaccenic acid [extracellular] + Pi [cytosol]
   Genes: ABCA1

1656. HMR_0376
   DHA [extracellular] => DHA [cytosol]
   Genes: SLC27A6 or FABP3 or SLC27A1 or CD36 or SLC27A3 or FABP2 or FABP1 or FABP7 or FABP5 or SLC27A4 or FABP6 or FABP4 or FABP12 or FABP9 or ENSG00000263163

1657. HMR_0379
   ATP [cytosol] + DHA [cytosol] + H2O [cytosol] => ADP [cytosol] + DHA [extracellular] + Pi [cytosol]
   Genes: ABCA1

1658. HMR_8945, EC 6.2.1.-
   DHA [extracellular] + Na+ [extracellular] => DHA [cytosol] + Na+ [cytosol]
   Genes: SLC27A6 or SLC27A1 or SLC27A3 or SLC27A4 or ENSG00000263163

1659. Transport of Docosahexaenoate
   ATP [cytosol] + DHA [cytosol] + H2O [cytosol] => ADP [cytosol] + DHA [extracellular] + H+ [cytosol] + Pi [cytosol]
   Evidence: PMID 24653705, 9831619, 5555776, 23104810

1660. HMR_0364
   DPA [extracellular] => DPA [cytosol]
   Genes: SLC27A6 or FABP3 or SLC27A1 or CD36 or SLC27A3 or FABP2 or FABP1 or FABP7 or FABP5 or SLC27A4 or FABP6 or FABP4 or FABP12 or FABP9 or ENSG00000263163

1661. HMR 0367
   ATP [cytosol] + DPA [cytosol] + H2O [cytosol] => ADP [cytosol] + DPA [extracellular] + Pi [cytosol]
   Genes: ABCA1

1662. HMR_0282
   eicosanoate [extracellular] => eicosanoate [cytosol]
   Genes: SLC27A6 or FABP3 or SLC27A1 or CD36 or SLC27A3 or FABP2 or FABP1 or FABP7 or FABP5 or SLC27A4 or FABP6 or FABP4 or FABP12 or FABP9 or ENSG00000263163

1663. HMR 0287
   ATP [cytosol] + eicosanoate [cytosol] + H2O [cytosol] => ADP [cytosol] + eicosanoate [extracellular] + Pi [cytosol]
   Genes: ABCA1

1664. HMR_8942, EC 6.2.1.-
   eicosanoate [extracellular] + Na+ [extracellular] => eicosanoate [cytosol] + Na+ [cytosol]
   Genes: SLC27A6 or SLC27A1 or SLC27A3 or SLC27A4 or ENSG00000263163

1665. Uptake of Arachidate
   ATP [cytosol] + CoA [cytosol] + eicosanoate [extracellular] => AMP [cytosol] + eicosanoyl-CoA [cytosol] + PPi [cytosol]
   Evidence: PMID 10518211, 20086080, 12856180

1666. Fatty Acid Intracellular Transport
   eicosanoyl-CoA [cytosol] <=> eicosanoyl-CoA [peroxisome]

1667. HMR_0266
   elaidate [extracellular] => elaidate [cytosol]
   Genes: SLC27A6 or FABP3 or SLC27A1 or CD36 or SLC27A3 or FABP2 or FABP1 or FABP7 or FABP5 or SLC27A4 or FABP6 or FABP4 or FABP12 or FABP9 or ENSG00000263163
   Evidence: PMID 12856180, 12883891, 11023036, 1554704, 18021224, 4553030, 793184, 8725559, 8781017, 12739169

1668. HMR_0269
   ATP [cytosol] + elaidate [cytosol] + H2O [cytosol] => ADP [cytosol] + elaidate [extracellular] + Pi [cytosol]
   Genes: ABCA1
   Evidence: PMID 16858612

1669. ATP-Binding Cassette (ABC) Tcdb:3.A.1.211.1, EC 1.3.3.6
   ATP [cytosol] + elaidate [cytosol] + H2O [cytosol] => ADP [cytosol] + elaidate [extracellular] + H+ [cytosol] + Pi [cytosol]
   Genes: ABCA1
   Evidence: PMID 16858612

1670. HMR_0360
   EPA [extracellular] => EPA [cytosol]
   Genes: SLC27A6 or FABP3 or SLC27A1 or CD36 or SLC27A3 or FABP2 or FABP1 or FABP7 or FABP5 or SLC27A4 or FABP6 or FABP4 or FABP12 or FABP9 or ENSG00000263163

1671. HMR 0363
   ATP [cytosol] + EPA [cytosol] + H2O [cytosol] => ADP [cytosol] + EPA [extracellular] + Pi [cytosol]
   Genes: ABCA1

1672. HMR_2575
   EPA [cytosol] <=> EPA [peroxisome]

1673. HMR_2564
   EPA [cytosol] <=> EPA [nucleus]

1674. Prostaglandin-Endoperoxide Synthase, EC 1.14.99.1
   EPA + H+ + NADPH + O2 => (18R)-HEPE + H2O + NADP+  (cytosol)
   Genes: PTGS2 or PTGS1

1675. Transport (ATP-Dependent) into Extracellular Space, EC 3.6.3.44
   (18R)-HEPE [cytosol] + ATP [cytosol] + H2O [cytosol] => ADP [cytosol] + H+ [cytosol] + Pi [cytosol] + (18R)-HEPE [extracellular]
   Genes: ABCC1 or ABCC4 or ENSG00000278183
   Evidence: PMID 18353444, 23945567

1676. HMR 2569
   EPA [cytosol] <=> EPA [endoplasmic reticulum]

1677. HMR 0308
   henicosanoic acid [extracellular] => henicosanoic acid [cytosol]
   Genes: SLC27A6 or FABP3 or SLC27A1 or CD36 or SLC27A3 or FABP2 or FABP1 or FABP7 or FABP5 or SLC27A4 or FABP6 or FABP4 or FABP12 or FABP9 or ENSG00000263163

1678. HMR 0311
   ATP [cytosol] + H2O [cytosol] + henicosanoic acid [cytosol] => ADP [cytosol] + henicosanoic acid [extracellular] + Pi [cytosol]
   Genes: ABCA1

1679. HMR_0187
   lauric acid [extracellular] => lauric acid [cytosol]
   Genes: SLC27A6 or FABP3 or SLC27A1 or CD36 or SLC27A3 or FABP2 or FABP1 or FABP7 or FABP5 or SLC27A4 or FABP6 or FABP4 or FABP12 or FABP9 or ENSG00000263163
   Evidence: PMID 12856180, 12883891, 11023036, 1554704, 18021224, 4553030, 793184, 8725559, 8781017, 12739169

1680. HMR_0190
   ATP [cytosol] + H2O [cytosol] + lauric acid [cytosol] => ADP [cytosol] + lauric acid [extracellular] + Pi [cytosol]
   Genes: CA12 or CA2 or CA9 or CA14 or CA6 or CA1 or NAE1 or CA3 or ABCA1 or AP1G1 or CA4 or CA7 or CA5B or CA5A or CA8 or CA13
   Evidence: PMID 16858612

1681. Transport of Laurate by Active Transport
   ATP [cytosol] + H2O [cytosol] + lauric acid [cytosol] => ADP [cytosol] + H+ [cytosol] + lauric acid [extracellular] + Pi [cytosol]
   Evidence: PMID 23104810

1682. HMR_0330
   lignocerate [extracellular] => lignocerate [cytosol]
   Genes: SLC27A6 or FABP3 or SLC27A1 or CD36 or SLC27A3 or FABP2 or FABP1 or FABP7 or FABP5 or SLC27A4 or FABP6 or FABP4 or FABP12 or FABP9 or ENSG00000263163
   Evidence: PMID 12856180, 12883891, 11023036, 1554704, 18021224, 4553030, 793184, 8725559, 8781017, 12739169

1683. HMR_0335
   ATP [cytosol] + H2O [cytosol] + lignocerate [cytosol] => ADP [cytosol] + lignocerate [extracellular] + Pi [cytosol]
   Genes: ABCA1
   Evidence: PMID 16858612

1684. HMR_8946, EC 6.2.1.-
   lignocerate [extracellular] + Na+ [extracellular] => lignocerate [cytosol] + Na+ [cytosol]
   Genes: SLC27A6 or SLC27A1 or SLC27A3 or SLC27A4 or ENSG00000263163

1685. ATP-Binding Cassette (ABC) Tcdb:3.A.1.211.1
   ATP [cytosol] + H2O [cytosol] + lignocerate [cytosol] => ADP [cytosol] + H+ [cytosol] + lignocerate [extracellular] + Pi [cytosol]
   Genes: ABCA1
   Evidence: PMID 16858612

1686. Lignocerate Transport by FATP
   ATP [cytosol] + CoA [cytosol] + lignocerate [extracellular] => AMP [cytosol] + PPi [cytosol] + tetracosanoyl-CoA [cytosol]
   Genes: SLC27A1 or SLC27A2

1687. HMR_3019
   tetracosanoyl-CoA [cytosol] <=> tetracosanoyl-CoA [peroxisome]
   Genes: ABCD1

1688. Transport of Lignocericyl Coenzyme A from Cytosol to Peroxisome.
   ATP [cytosol] + H2O [cytosol] + tetracosanoyl-CoA [cytosol] => ADP [cytosol] + H+ [cytosol] + Pi [cytosol] + tetracosanoyl-CoA [peroxisome]
   Genes: ABCD1 and ABCD2
   Evidence: PMID 17039367, 11248239, 18854420

1689. HMR_0396
   linoleate [extracellular] => linoleate [cytosol]
   Genes: SLC27A6 or FABP3 or SLC27A1 or CD36 or SLC27A3 or FABP2 or FABP1 or FABP7 or FABP5 or SLC27A4 or FABP6 or FABP4 or FABP12 or FABP9 or ENSG00000263163
   Evidence: PMID 12883891, 12856180, 11023036, 1554704, 18021224, 4553030, 793184, 8725559, 8781017, 12739169

1690. HMR_0399
   ATP [cytosol] + H2O [cytosol] + linoleate [cytosol] => ADP [cytosol] + linoleate [extracellular] + Pi [cytosol]
   Genes: ABCA1
   Evidence: PMID 16858612

1691. Uptake of Linoleic Acid
   ATP [cytosol] + CoA [cytosol] + linoleate [extracellular] => AMP [cytosol] + linoleoyl-CoA [cytosol] + PPi [cytosol]
   Genes: SLC27A4
   Evidence: PMID 10518211, 20086080, 12856180

1692. HMR_3013
   ATP [cytosol] + H2O [cytosol] + linoleoyl-CoA [cytosol] => ADP [cytosol] + linoleoyl-CoA [peroxisome] + Pi [cytosol]
   Genes: IDH3G or PDZD4 or ABCD1 or SLC6A8 or PNCK or DUSP9 or SSR4 or SRPK3 or BCAP31 or PLXNB3 or L1CAM
   Evidence: PMID 18619829

1693. Transport Reaction, EC 2.3.1.15
   linoleoyl-CoA [cytosol] <=> linoleoyl-CoA [endoplasmic reticulum]
   Evidence: PMID 17466261

1694. ATP-Binding Cassette (ABC) Tcdb:3.A.1.203.3
   ATP [cytosol] + H2O [cytosol] + linoleoyl-CoA [cytosol] => ADP [cytosol] + H+ [cytosol] + linoleoyl-CoA [peroxisome] + Pi [cytosol]
   Genes: ABCD1
   Evidence: PMID 18619829

1695. ATP-Binding Cassette (ABC) Tcdb:3.A.1.211.1, EC 1.3.3.6
   ATP [cytosol] + H2O [cytosol] + linoleate [cytosol] => ADP [cytosol] + H+ [cytosol] + linoleate [extracellular] + Pi [cytosol]
   Genes: ABCA1
   Evidence: PMID 16858612

1696. HMR_0236
   margaric acid [extracellular] => margaric acid [cytosol]
   Genes: SLC27A6 or FABP3 or SLC27A1 or CD36 or SLC27A3 or FABP2 or FABP1 or FABP7 or FABP5 or SLC27A4 or FABP6 or FABP4 or FABP12 or FABP9 or ENSG00000263163

1697. HMR 0239
   ATP [cytosol] + H2O [cytosol] + margaric acid [cytosol] => ADP [cytosol] + margaric acid [extracellular] + Pi [cytosol]
   Genes: ABCA1

1698. HMR 0304
   mead acid [extracellular] => mead acid [cytosol]
   Genes: SLC27A6 or FABP3 or SLC27A1 or CD36 or SLC27A3 or FABP2 or FABP1 or FABP7 or FABP5 or SLC27A4 or FABP6 or FABP4 or FABP12 or FABP9 or ENSG00000263163

1699. HMR 0307
   ATP [cytosol] + H2O [cytosol] + mead acid [cytosol] => ADP [cytosol] + mead acid [extracellular] + Pi [cytosol]
   Genes: ABCA1

1700. HMR_0195
   myristic acid [extracellular] => myristic acid [cytosol]
   Genes: SLC27A6 or FABP3 or SLC27A1 or CD36 or SLC27A3 or FABP2 or FABP1 or FABP7 or FABP5 or SLC27A4 or FABP6 or FABP4 or FABP12 or FABP9 or ENSG00000263163
   Evidence: PMID 12856180, 12883891, 11023036, 1554704, 18021224, 4553030, 793184, 8725559, 8781017, 12739169

1701. HMR_0198
   ATP [cytosol] + H2O [cytosol] + myristic acid [cytosol] => ADP [cytosol] + myristic acid [extracellular] + Pi [cytosol]
   Genes: ABCA1
   Evidence: PMID 16858612

1702. Uptake of Hexadecanoate
   ATP [cytosol] + CoA [cytosol] + myristic acid [extracellular] => AMP [cytosol] + myristoyl-CoA [cytosol] + PPi [cytosol]
   Evidence: PMID 10518211, 20086080, 12856180

1703. ATP-Binding Cassette (ABC) Tcdb:3.A.1.211.1, EC 2.3.1.86
   ATP [cytosol] + H2O [cytosol] + myristic acid [cytosol] => ADP [cytosol] + H+ [cytosol] + myristic acid [extracellular] + Pi [cytosol]
   Genes: ABCA1
   Evidence: PMID 16858612

1704. HMR 0017
   SMCFA-blood-pool => 0.125 butyrate + 0.125 decanoic acid + 0.125 heptylic acid + 0.125 hexanoic acid + 0.125 nonanoic acid + 0.125 octanoic acid + 0.125 undecylic acid + 0.125 valeric acid  (extracellular)

1705. HMR_0179
   decanoic acid [extracellular] <=> decanoic acid [cytosol]
   Genes: SLC27A6 or FABP3 or SLC27A1 or CD36 or SLC27A3 or FABP2 or FABP1 or FABP7 or FABP5 or SLC27A4 or FABP6 or FABP4 or FABP12 or FABP9 or ENSG00000263163
   Evidence: PMID 12856180, 12883891, 11023036, 1554704, 18021224, 4553030, 793184, 8725559, 8781017, 12739169

1706. ATP-Binding Cassette (ABC) Tcdb:3.A.1.211.1, EC 1.3.1.27
   ATP [cytosol] + decanoic acid [cytosol] + H2O [cytosol] => ADP [cytosol] + decanoic acid [extracellular] + H+ [cytosol] + Pi [cytosol]
   Genes: ABCA1
   Evidence: PMID 16858612

1707. HMR 0170
   heptylic acid [extracellular] <=> heptylic acid [cytosol]
   Genes: SLC27A6 or FABP3 or SLC27A1 or CD36 or SLC27A3 or FABP2 or FABP1 or FABP7 or FABP5 or SLC27A4 or FABP6 or FABP4 or FABP12 or FABP9 or ENSG00000263163

1708. HMR 0167
   hexanoic acid [extracellular] <=> hexanoic acid [cytosol]
   Genes: SLC27A6 or FABP3 or SLC27A1 or CD36 or SLC27A3 or FABP2 or FABP1 or FABP7 or FABP5 or SLC27A4 or FABP6 or FABP4 or FABP12 or FABP9 or ENSG00000263163

1709. HMR 0176
   nonanoic acid [extracellular] <=> nonanoic acid [cytosol]
   Genes: SLC27A6 or FABP3 or SLC27A1 or CD36 or SLC27A3 or FABP2 or FABP1 or FABP7 or FABP5 or SLC27A4 or FABP6 or FABP4 or FABP12 or FABP9 or ENSG00000263163

1710. HMR_0173
   octanoic acid [extracellular] <=> octanoic acid [cytosol]
   Genes: SLC27A6 or FABP3 or SLC27A1 or CD36 or SLC27A3 or FABP2 or FABP1 or FABP7 or FABP5 or SLC27A4 or FABP6 or FABP4 or FABP12 or FABP9 or ENSG00000263163

1711. HMR 0183
   undecylic acid [extracellular] <=> undecylic acid [cytosol]
   Genes: SLC27A6 or FABP3 or SLC27A1 or CD36 or SLC27A3 or FABP2 or FABP1 or FABP7 or FABP5 or SLC27A4 or FABP6 or FABP4 or FABP12 or FABP9 or ENSG00000263163

1712. HMR 0164
   valeric acid [extracellular] <=> valeric acid [cytosol]
   Genes: SLC27A6 or FABP3 or SLC27A1 or CD36 or SLC27A3 or FABP2 or FABP1 or FABP7 or FABP5 or SLC27A4 or FABP6 or FABP4 or FABP12 or FABP9 or ENSG00000263163

1713. HMR_0440
   phytanic acid [extracellular] => phytanic acid [cytosol]

1714. HMR 3478
   phytanic acid [cytosol] => phytanic acid [peroxisome]

1715. HMR_0470
   ATP [cytosol] + bile-PC pool [cytosol] + H2O [cytosol] => ADP [cytosol] + bile-PC pool [extracellular] + Pi [cytosol]
   Genes: ABCB4
   Evidence: PMID 12663868, 16622704, 17404808

1716. HMR 0770
   glucosylceramide pool [cytosol] <=> glucosylceramide pool [extracellular]
   Genes: GLTP

1717. Endocytosis of Glucosylceramide
   ATP [Golgi apparatus] + glucosylceramide pool [extracellular] + H2O [Golgi apparatus] => ADP [Golgi apparatus] + glucosylceramide pool [Golgi apparatus] + H+ [Golgi apparatus] + Pi [Golgi apparatus]

1718. HMR_8146
   glucosylceramide pool [cytosol] <=> glucosylceramide pool [Golgi apparatus]
   Genes: CERT1

1719. Vesicle Transport of Glucosylceramide from Golgi to Extracellular
   glucosylceramide pool [Golgi apparatus] => glucosylceramide pool [extracellular]

1720. Endocytosis of Glucosylceramide
   ATP [lysosome] + glucosylceramide pool [extracellular] + H2O [lysosome] => ADP [lysosome] + glucosylceramide pool [lysosome] + H+ [lysosome] + Pi [lysosome]

1721. HMR 0769
   glucosylceramide pool [cytosol] <=> glucosylceramide pool [lysosome]

1722. HMR_0782
   sphingosine-1-phosphate [cytosol] <=> sphingosine-1-phosphate [extracellular]

1723. HMR_3858
   D-lactate [extracellular] + H+ [extracellular] => D-lactate [cytosol] + H+ [cytosol]
   Genes: SLC16A8 or SLC16A6 or SLC16A7 or SLC16A3 or SLC16A1 or SLC16A4 or SLC16A5 or ENSG00000281917

1724. HMR_8513
   D-lactate [cytosol] + H+ [cytosol] <=> D-lactate [mitochondria] + H+ [mitochondria]
   Genes: SLC16A1 or ENSG00000281917

1725. HMR_3959
   O2- [cytosol] <=> O2- [extracellular]

1726. HMR_3964
   ATP + H2O => ADP + H+ + Pi  (cytosol)

1727. HMR_4062
   pyridoxal [cytosol] <=> pyridoxal [extracellular]
   Evidence: PMID 14977409, 4469603

1728. HMR_4063
   pyridoxal-phosphate [cytosol] <=> pyridoxal-phosphate [extracellular]
   Evidence: PMID 14977409

1729. HMR_4249
   xanthurenate [cytosol] <=> xanthurenate [extracellular]
   Evidence: PMID 18124509, 6027578

1730. HMR_4432
   methylimidazoleacetic acid [cytosol] <=> methylimidazoleacetic acid [extracellular]

1731. HMR_4847
   adenine [cytosol] <=> adenine [extracellular]
   Genes: SLC29A2
   Evidence: PMID 12838422, 168203, 3728675, 8438778, 12006583, 14747464, 16595656, 17187757, 17279066, 6778226, 7479738, 7419607, 1260500

1732. HMR_4873
   NH3 [cytosol] <=> NH3 [extracellular]
   Genes: RHAG
   Evidence: PMID 3888072

1733. HMR_4882
   uracil [cytosol] <=> uracil [extracellular]
   Genes: SLC29A2
   Evidence: PMID 12838422, 168203, 3728675, 8438778, 12006583, 14747464, 16595656, 17187757, 17279066, 6778226, 7479738, 7419607, 1260500

1734. HMR_4885
   H2O [cytosol] <=> H2O [extracellular]
   Genes: AQP6 or SLC5A1 or AQP8 or AQP10 or AQP5 or AQP7 or AQP3 or AQP2 or AQP4 or AQP1 or AQP7B
   Evidence: PMID 3888072, 4684694

1735. HMR_4896
   O2 [cytosol] <=> O2 [extracellular]

1736. HMR_4910
   3 Na+ [extracellular] + Pi [extracellular] => 3 Na+ [cytosol] + Pi [cytosol]
   Genes: SLC17A2 or SLC17A3 or SLC17A1 or SLC34A1 or SLC17A4 or SLC34A2
   Evidence: PMID 12750889, 12759754, 12806205, 12811560

1737. HMR_4911
   3 Na+ [extracellular] + 2 Pi [extracellular] => 3 Na+ [cytosol] + 2 Pi [cytosol]
   Genes: SLC20A1 or SLC20A2

1738. HMR_4912
   2 Na+ [extracellular] + Pi [extracellular] => 2 Na+ [cytosol] + Pi [cytosol]
   Genes: SLC20A1 or SLC20A2 or SLC34A3

1739. HMR_4919
   CO2 [cytosol] <=> CO2 [extracellular]
   Evidence: PMID 3888072, 911815

1740. HMR_4938
   3 Na+ [extracellular] + succinate [extracellular] => 3 Na+ [cytosol] + succinate [cytosol]
   Genes: SLC13A3
   Evidence: PMID 12739168, 12915942

1741. HMR_4939
   2 Na+ [extracellular] + succinate [extracellular] => 2 Na+ [cytosol] + succinate [cytosol]
   Genes: SLC13A2

1742. HMR_4947
   UTP [cytosol] <=> UTP [extracellular]
   Evidence: PMID 179827, 9305892

1743. HMR_4948
   acetaldehyde [cytosol] <=> acetaldehyde [extracellular]

1744. HMR_4949
   urea [cytosol] <=> urea [extracellular]
   Genes: AQP9 or SLC14A2 or SLC14A1 or ENSG00000285096
   Evidence: PMID 10505683, 10747366, 11546670, 12571750, 12856182, 8514890, 9124577

1745. HMR_8861
   H2O [cytosol] + urea [cytosol] <=> H2O [extracellular] + urea [extracellular]
   Genes: SLC14A2 or SLC14A1 or ENSG00000285096

1746. HMR_4969
   nicotinamide [cytosol] <=> nicotinamide [extracellular]
   Evidence: PMID 17928533

1747. HMR_4980
   thymine [cytosol] <=> thymine [extracellular]
   Genes: SLC29A2
   Evidence: PMID 12838422, 168203, 3728675, 8438778, 12006583, 14747464, 16595656, 17187757, 17279066, 6778226, 7479738, 7419607, 1260500

1748. HMR_4985
   guanine [cytosol] <=> guanine [extracellular]
   Genes: SLC29A2
   Evidence: PMID 12838422, 168203, 3728675, 8438778, 12006583, 14747464, 16595656, 17187757, 17279066, 6778226, 7479738, 7419607, 1260500

1749. HMR_4990
   H2S [cytosol] <=> H2S [extracellular]

1750. HMR_4993
   pyridoxine [cytosol] <=> pyridoxine [extracellular]
   Evidence: PMID 14977409

1751. HMR_4994
   spermidine [cytosol] <=> spermidine [extracellular]
   Genes: SLC22A1
   Evidence: PMID 1526979

1752. HMR_4996
   glucosamine [extracellular] => glucosamine [cytosol]
   Genes: SLC2A1 or SLC2A2 or SLC2A4
   Evidence: PMID 12750891

1753. HMR_5000
   ethanol [cytosol] <=> ethanol [extracellular]

1754. HMR_5002
   ribitol [cytosol] <=> ribitol [extracellular]
   Evidence: PMID 15234337

1755. HMR_5005
   bilirubin [extracellular] + Na+ [extracellular] => bilirubin [cytosol] + Na+ [cytosol]
   Genes: CP
   Evidence: PMID 11023036, 1554704, 18021224, 4553030, 8725559

1756. HMR_5009
   NO [cytosol] <=> NO [extracellular]

1757. HMR_5010
   pyridoxamine [cytosol] <=> pyridoxamine [extracellular]
   Evidence: PMID 14977409

1758. HMR_5011
   methylglyoxal [cytosol] <=> methylglyoxal [extracellular]

1759. HMR_5020
   D-3-amino-isobutanoate [cytosol] => D-3-amino-isobutanoate [extracellular]

1760. HMR_5023
   NH4+ [cytosol] <=> NH4+ [extracellular]
   Genes: RHAG

1761. HMR_5198
   albumin [cytosol] <=> albumin [extracellular]
   Evidence: PMID 15843442, 2396980, 3578517, 9160046

1762. HMR_5197
   albumin [extracellular] => albumin [lysosome]
   Evidence: PMID 15843442, 2396980, 3578517, 9160046

1763. HMR_5200
   antichymotrypsin [cytosol] <=> antichymotrypsin [extracellular]

1764. HMR_5199
   antichymotrypsin [extracellular] => antichymotrypsin [lysosome]

1765. HMR_5202
   antitrypsin [cytosol] <=> antitrypsin [extracellular]
   Evidence: PMID 12023832, 15843442, 2396980, 3578517, 7544533, 9160046

1766. HMR_5201
   antitrypsin [extracellular] => antitrypsin [lysosome]
   Evidence: PMID 12023832, 15843442, 2396980, 3578517, 7544533, 9160046

1767. HMR_5206
   apoA1 [cytosol] <=> apoA1 [extracellular]
   Evidence: PMID 15976321, 16680030

1768. HMR_5204
   apoA1 [extracellular] => apoA1 [lysosome]
   Evidence: PMID 12006608

1769. HMR_5213
   fibrinogen [cytosol] <=> fibrinogen [extracellular]
   Evidence: PMID 10766195, 11460506, 18676163, 2695254

1770. HMR_5212
   fibrinogen [extracellular] => fibrinogen [lysosome]
   Evidence: PMID 10766195, 11460506, 18676163, 2695254

1771. HMR_5215
   haptoglobin [cytosol] <=> haptoglobin [extracellular]

1772. HMR_5214
   haptoglobin [extracellular] => haptoglobin [lysosome]

1773. HMR_5216
   plasminogen [cytosol] <=> plasminogen [extracellular]

1774. HMR_5217
   plasminogen [extracellular] => plasminogen [lysosome]

1775. HMR_5219
   prothrombin [cytosol] <=> prothrombin [extracellular]

1776. HMR_5218
   prothrombin [extracellular] => prothrombin [lysosome]

1777. HMR_5221
   m00186c [cytosol] <=> m00186s [extracellular]

1778. HMR_5220
   m00186s [extracellular] => m00186l [lysosome]

1779. HMR_5231
   LPL [cytosol] <=> LPL [extracellular]

1780. HMR_5232
   HDL remnant [extracellular] => HDL remnant [lysosome]

1781. HMR_5236
   HDL [endoplasmic reticulum] => HDL [extracellular]

1782. HMR_5237
   LDL remnant [extracellular] => LDL remnant [lysosome]

1783. HMR_5240
   LDL [endoplasmic reticulum] => LDL [extracellular]

1784. HMR_5246
   chylomicron remnant [extracellular] => chylomicron remnant [lysosome]
   Genes: LDLR

1785. HMR_5295, EC 3.6.3.9
   ATP [cytosol] + H2O [cytosol] + K+ [extracellular] + Na+ [cytosol] => ADP [cytosol] + K+ [cytosol] + Na+ [extracellular] + Pi [cytosol]
   Genes: (ATP1B4 and FXYD2 and ATP1A1) or (ATP1A2 and ATP1B4 and FXYD2) or (ATP1A2 and FXYD2 and ATP1B1) or (ATP1A2 and ATP1B2 and FXYD2) or (ATP1A2 and ATP1B3 and FXYD2) or (ATP1B4 and ATP1A3 and FXYD2) or (ATP1A3 and FXYD2 and ATP1B1) or (ATP1A3 and ATP1B2 and FXYD2) or (ATP1B3 and ATP1A3 and FXYD2) or (ATP1B4 and ATP1A4 and FXYD2) or (ATP1A4 and FXYD2 and ATP1B1) or (ATP1B2 and ATP1A4 and FXYD2) or (ATP1B3 and ATP1A4 and FXYD2) or (FXYD2 and ATP1B1 and ATP1A1) or (ATP1B2 and FXYD2 and ATP1A1) or (ATP1B3 and FXYD2 and ATP1A1)
   Evidence: PMID 2835623, 6258180

1786. HMR_5296
   methanol [cytosol] <=> methanol [extracellular]

1787. HMR_5303
   ATP [cytosol] <=> ATP [extracellular]
   Evidence: PMID 10913128, 11147574, 11557556, 12269403, 14613890, 15210701, 15958381, 17124168, 179827, 18697206, 3031070, 3244197, 9305892

1788. HMR_5413
   H+ [extracellular] + Pi [extracellular] => H+ [cytosol] + Pi [cytosol]
   Genes: SLC20A1 or SLC20A2

1789. HMR_5429
   ATP [cytosol] + H2O [cytosol] + 2 K+ [extracellular] + 3 Na+ [cytosol] => ADP [cytosol] + 2 K+ [cytosol] + 3 Na+ [extracellular] + Pi [cytosol]
   Genes: (ATP1B4 and FXYD2 and ATP1A1) or (ATP1A2 and ATP1B4 and FXYD2) or (ATP1A2 and FXYD2 and ATP1B1) or (ATP1A2 and ATP1B2 and FXYD2) or (ATP1A2 and ATP1B3 and FXYD2) or (ATP1B4 and ATP1A3 and FXYD2) or (ATP1A3 and FXYD2 and ATP1B1) or (ATP1A3 and ATP1B2 and FXYD2) or (ATP1B3 and ATP1A3 and FXYD2) or (ATP1B4 and ATP1A4 and FXYD2) or (ATP1A4 and FXYD2 and ATP1B1) or (ATP1B2 and ATP1A4 and FXYD2) or (ATP1B3 and ATP1A4 and FXYD2) or (FXYD2 and ATP1B1 and ATP1A1) or (ATP1B2 and FXYD2 and ATP1A1) or (ATP1B3 and FXYD2 and ATP1A1)

1790. HMR_5430
   H+ [cytosol] + Na+ [extracellular] => H+ [extracellular] + Na+ [cytosol]
   Genes: SLC9A3 or SLC9A1 or SLC9A2 or SLC9A5 or SLC9A4 or SLC9A9 or ENSG00000281861

1791. HMR_5433
   K+ [cytosol] => K+ [extracellular]
   Genes: (ABCC8 and KCNJ8) or (ABCC9 and KCNJ8) or (ABCC8 and KCNJ11) or (ABCC9 and KCNJ11)

1792. HMR_5435
   2 Na+ [extracellular] + taurolithocholate [extracellular] => 2 Na+ [cytosol] + taurolithocholate [cytosol]
   Genes: SLC10A1 or SLC10A2
   Evidence: PMID 11076396, 11819755, 17404808, 6384004

1793. Transprot of Taurolithocholate, Peroxisomal
   taurolithocholate [cytosol] <=> taurolithocholate [peroxisome]

1794. HMR_5436
   glycolithocholate [extracellular] + 2 Na+ [extracellular] => glycolithocholate [cytosol] + 2 Na+ [cytosol]
   Genes: SLC10A1 or SLC10A2
   Evidence: PMID 11076396, 11819755, 17404808, 6384004

1795. HMR_5437
   2 Na+ [extracellular] + tauroursodeoxycholate [extracellular] => 2 Na+ [cytosol] + tauroursodeoxycholate [cytosol]
   Genes: SLC10A1 or SLC10A2
   Evidence: PMID 11076396, 11819755, 17404808, 6384004

1796. HMR_5438
   glycoursodeoxycholate [extracellular] + 2 Na+ [extracellular] => glycoursodeoxycholate [cytosol] + 2 Na+ [cytosol]
   Genes: SLC10A1 or SLC10A2
   Evidence: PMID 11076396, 11819755, 17404808, 6384004

1797. HMR_5440
   bilirubin [extracellular] => bilirubin [cytosol]
   Evidence: PMID 12883891, 12856180, 11023036, 1554704, 18021224, 4553030, 793184, 8725559, 8781017, 12739169

1798. HMR_5993
   citrate [extracellular] + H+ [extracellular] => citrate [cytosol] + H+ [cytosol]

1799. HMR_5994
   citrate [extracellular] + Na+ [extracellular] => citrate [cytosol] + Na+ [cytosol]
   Genes: SLC13A2 or SLC13A5

1800. HMR_5995
   citrate [extracellular] + 2 Na+ [extracellular] => citrate [cytosol] + 2 Na+ [cytosol]
   Genes: SLC13A2

1801. HMR_5996
   citrate [extracellular] + 3 Na+ [extracellular] => citrate [cytosol] + 3 Na+ [cytosol]
   Genes: SLC7A6 or SLC13A3
   Evidence: PMID 12739168, 12915942

1802. HMR_5997
   citrate [extracellular] + 4 Na+ [extracellular] => citrate [cytosol] + 4 Na+ [cytosol]
   Genes: SLC13A5
   Evidence: PMID 12915942

1803. HMR_6057
   Na+ [extracellular] + Pi [extracellular] => Na+ [cytosol] + Pi [cytosol]
   Genes: SLC17A1
   Evidence: PMID 12811560

1804. HMR_6247
   prostaglandin F2alpha [extracellular] => prostaglandin F2alpha [cytosol]
   Genes: SLC22A2 or SLC22A3 or SLCO2A1 or SLC22A1
   Evidence: PMID 12883891, 12856180, 11023036, 1554704, 18021224, 4553030, 793184, 8725559, 8781017, 12739169

1805. HMR_6266
   prostaglandin D2 [extracellular] => prostaglandin D2 [cytosol]
   Genes: SLCO2A1
   Evidence: PMID 12883891, 12856180, 11023036, 1554704, 18021224, 4553030, 793184, 8725559, 8781017, 12739169

1806. HMR_6406
   ATP [cytosol] + H2O [cytosol] + lipoic acid [extracellular] + 2 Na+ [extracellular] => ADP [cytosol] + lipoic acid [cytosol] + 2 Na+ [cytosol] + Pi [cytosol]
   Genes: SLC5A6
   Evidence: PMID 16415531

1807. HMR_6424
   alpha-tocotrienol [cytosol] <=> alpha-tocotrienol [extracellular]

1808. HMR_6439
   gamma-tocotrienol [extracellular] => gamma-tocotrienol [cytosol]

1809. HMR_6440
   gamma-tocotrienol [cytosol] <=> gamma-tocotrienol [endoplasmic reticulum]